One subsystem of EMBL GEMs Bacillus pseudomycoides DSM 12442, a genome-scale metabolic model of Bacillus pseudomycoides DSM 12442: 13 reactions and 8 genes.
The model file names no subsystems; reactions are grouped by the subsystem or pathway that their identifiers have in BiGG, VMH, KEGG or MetaCyc, so a group may be only a fragment of its pathway.

reaction | equation | compartment | EC | gene rule | PMID
3  nucleotidase  3  AMP | H2O + 3'-AMP → Adenosine + Phosphate | cytosol | 3.1.3.6 | cpdB [WP_006095906_1] | -
3  nucleotidase  3  UMP | H2O + 3'-UMP → Phosphate + Uridine | cytosol | 3.1.3.6 | cpdB [WP_006095906_1] | -
3  nucleotidase  3  cMP | H2O + 3'-cmp → Cytidine + Phosphate | cytosol | 3.1.3.6 | cpdB [WP_006095906_1] | -
3  nucleotidase  guanosine 3  phosphate | H2O + 3'-GMP → Guanosine + Phosphate | cytosol | 3.1.3.6 | cpdB [WP_006095906_1] | -
Deoxycytidine kinase | ATP + Deoxycytidine → ADP + DCMP + H+ | cytosol | 2.7.1.145, 2.7.1.213, 2.7.1.74 | BPMYX0001_RS00045 [WP_003194179_1] | -
Deoxyinosine kinase | ATP + Deoxyinosine → ADP + DIMP | cytosol | - | BPMYX0001_RS00040 [WP_006093065_1] | -
NAD kinase  GTP | GTP + Nicotinamide adenine dinucleotide → GDP + H+ + Nicotinamide adenine dinucleotide phosphate | cytosol | 2.7.1.23 | BPMYX0001_RS05345 [WP_003195940_1] | -
NAD kinase  dATP | DATP + Nicotinamide adenine dinucleotide → DADP + H+ + Nicotinamide adenine dinucleotide phosphate | cytosol | 2.7.1.23 | BPMYX0001_RS05345 [WP_003195940_1] | -
NAD kinase  dGTP | DGTP + Nicotinamide adenine dinucleotide → DGDP + H+ + Nicotinamide adenine dinucleotide phosphate | cytosol | 2.7.1.23 | BPMYX0001_RS05345 [WP_003195940_1] | -
NAD kinase  dCTP | DCTP + Nicotinamide adenine dinucleotide → DCDP + H+ + Nicotinamide adenine dinucleotide phosphate | cytosol | 2.7.1.23 | BPMYX0001_RS05345 [WP_003195940_1] | -
NAD kinase  dTTP | DTTP + Nicotinamide adenine dinucleotide → DTDP + H+ + Nicotinamide adenine dinucleotide phosphate | cytosol | 2.7.1.23 | BPMYX0001_RS05345 [WP_003195940_1] | -
Phosphoribosylformylglycinamidine synthase | ATP + N2-Formyl-N1-(5-phospho-D-ribosyl)glycinamide + L-Glutamine + H2O → ADP + 2-(Formamido)-N1-(5-phospho-D-ribosyl)acetamidine + L-Glutamate + 2 H+ + Phosphate | cytosol | 6.3.5.3 | purS [WP_000278826_1] and purQ [WP_018766466_1] and purL [WP_033798566_1] | -
Phosphoribosylaminoimidazole synthetase | ATP + 2-(Formamido)-N1-(5-phospho-D-ribosyl)acetamidine → ADP + 5-amino-1-(5-phospho-D-ribosyl)imidazole + H+ + Phosphate | cytosol | 6.3.3.1 | purM [WP_003205715_1] | -

Genes: cpdB, BPMYX0001_RS00045, BPMYX0001_RS00040, BPMYX0001_RS05345, purM, purS, purQ, purL

Subsystem: Nucleotides and nucleic acids